One subsystem of AGORA2 Enterococcus faecium TX0133A, a genome-scale metabolic model of Enterococcus faecium TX0133A, version 2.01: 7 reactions and 9 genes.

1. D-Glutamate hydro-lyase (cyclizing)
   D-Glutamate ⇌ 5-Oxo-D-proline + H2O  (cytosol)
   Genes: HMPREF9523_RS01790 or pheA [WP_002289137.1]

2. glutamate racemase, EC 5.1.1.3
   D-Glutamate ⇌ L-glutamate  (cytosol)
   Genes: 749521.3.2393.peg
   MetaNetX MNXR31606

3. L-Alanine Transaminase, EC 2.6.1.2
   2-Oxoglutarate + L-alanine ⇌ L-glutamate + Pyruvate  (cytosol)
   Genes: 749521.3.2272.peg
   Rhea 19456; KEGG R00258; MetaNetX MNXR95698

4. ATP:L-glutamate 1-phosphotransferase
   ATP + L-glutamate + H+ ⇌ ADP + L-Glutamyl 1-phosphate  (cytosol)
   Genes: E6A31_RS09165 [WP_002295135.1] or HMPREF9523_RS12455

5. Glutamine Synthetase, EC 6.3.1.2
   ATP + L-glutamate + Ammonium → ADP + L-glutamine + H+ + phosphate  (cytosol)
   Genes: 749521.3.620_18.peg
   Rhea 16172; KEGG R00253; MetaNetX MNXR100024

6. glutaminase, EC 1.4.1.13, 1.4.7.1, 3.5.1.2, 3.5.1.38, 4.3.3.6, 6.3.4.2, 6.3.5.2, 6.3.5.4, 6.3.5.5
   L-glutamine + H2O → L-glutamate + Ammonium  (cytosol)
   Genes: 749521.3.2361.peg
   Rhea 15892; KEGG R00256; MetaNetX MNXR100030

7. glutamate dehydrogenase (NADP), EC 1.4.1.4
   L-glutamate + H2O + NADP+ ⇌ 2-Oxoglutarate + H+ + NADPH + Ammonium  (cytosol)
   Genes: 749521.3.1759_8.peg
   MetaNetX MNXR82980

Subsystem: Glutamate metabolism